SRR9220228.asm1 (Gibbons-Lab/2021_microbiome_course_data): Pyruvate metabolism
Organism: an organism or community that the file does not name
20 reactions and 42 genes.
The model file names no subsystems; reactions are grouped by the subsystem or pathway that their identifiers have in BiGG, VMH, KEGG or MetaCyc, so a group may be only a fragment of its pathway.

1. AADb
   Acetate + ATP <-> Acetyl-adenylate + Diphosphate  (cytosol)
   Genes: k141_496_231

2. AADa
   Acetyl-adenylate + CoA <-> Acetyl-CoA + AMP  (cytosol)
   Genes: k141_496_231

3. Acetaldehyde dehydrogenase (acetylating), EC 1.2.1.10
   Acetaldehyde + CoA + NAD+ <-> Acetyl-CoA + H+ + NADH  (cytosol)
   Genes: k141_219_23 or k141_229_139 or k141_454_16 or k141_485_129
   Rhea 23288, 23289; KEGG R00228; MetaNetX MNXR95210

4. Phosphotransacetylase, EC 2.3.1.8
   Acetyl-CoA + Phosphate <-> Acetyl phosphate + CoA  (cytosol)
   Genes: k141_147_86 or k141_229_131 or k141_229_136
   Rhea 19521, 19522; KEGG R00230; MetaNetX MNXR103319

5. Acetate kinase, EC 2.7.2.1, 2.7.2.15
   Acetate + ATP <-> Acetyl phosphate + ADP  (cytosol)
   Genes: k141_147_87 or k141_425_147 or k141_485_227
   Rhea 11352, 11353; KEGG R00315; MetaNetX MNXR95269

6. Succinyl-CoA:acetate CoA transferase, EC 2.8.3.18
   Acetate + Succinyl-CoA <-> Acetyl-CoA + Succinate  (cytosol)
   Genes: k141_485_21
   Rhea 35711, 35712; KEGG R10343; MetaNetX MNXR104636

7. 2-alpha-Hydroxyethylthiamine diphosphate lipoamide
   Hydroxy ethyl Thiamin diphosphate + Lipoamide <-> S-Acetyldihydrolipoamide + Thiamine diphosphate  (cytosol)
   Genes: k141_412_79

8. Acetyl-CoA synthetase, EC 6.2.1.1
   Acetate + ATP + CoA -> Acetyl-CoA + AMP + Diphosphate  (cytosol)
   Genes: k141_229_4 or k141_496_231
   Rhea 23176, 23177; KEGG R00235; MetaNetX MNXR95413

9. Alcohol dehydrogenase (L-lactaldehyde), EC 1.1.1.21, 1.1.1.6, 1.1.1.78
   L-Lactaldehyde + NAD+ <-> H+ + Methylglyoxal + NADH  (cytosol)
   Genes: k141_454_11 or k141_69_46
   KEGG R02531, R10715; MetaNetX MNXR95715

10. Aldose reductase (acetol)
   Acetol cytosol + H+ + NADPH -> (S)-Propane-1,2-diol + NADP+  (cytosol)
   Genes: k141_219_23 or k141_485_130
   MetaNetX MNXR95789

11. (S)-Malate:(acceptor) oxidoreductase, EC 1.1.5.4
   FAD + L-Malate -> FADH2 + Oxaloacetate  (cytosol)
   Genes: k141_147_166
   Rhea 31291, 31292; KEGG R01257; MetaNetX MNXR97508

12. Oxaloacetate decarboxylase, EC 1.1.1.38, 1.1.1.40, 4.1.1.3
   H+ + Oxaloacetate -> CO2 + Pyruvate  (cytosol)
   Genes: k141_229_131 or k141_425_148
   Rhea 15641, 15642; KEGG R00217; MetaNetX MNXR102097

13. D-lactate dehydrogenase, EC 1.1.1.28
   D-Lactate + NAD+ <-> H+ + NADH + Pyruvate  (cytosol)
   Genes: k141_147_241 or k141_219_141 or k141_485_93
   Rhea 16369, 16370; KEGG R00704; MetaNetX MNXR101037

14. Pyruvate formate lyase, EC 2.3.1.54
   CoA + Pyruvate -> Acetyl-CoA + Formate  (cytosol)
   Genes: k141_216_277 or k141_229_9 or k141_38_19 or (k141_204_77 and k141_204_78) or (k141_204_78 and k141_38_19) or (k141_216_277 and k141_216_278) or (k141_216_278 and k141_229_9) or (k141_216_278 and k141_485_226) or (k141_38_18 and k141_38_19) or (k141_216_277 and k141_216_278 and k141_229_9)
   Rhea 11844, 11845; KEGG R00212; MetaNetX MNXR102514

15. Pyruvate flavodoxin oxidoreductase, EC 1.2.7.-, 1.2.7.1
   CoA + Flavodoxin (oxidized) - obsolete + H+ + Pyruvate -> Acetyl-CoA + CO2 + Flavodoxin (reduced) - obsolete  (cytosol)
   Genes: (k141_219_138 and k141_241_13) or (k141_219_138 and k141_252_4)
   KEGG R10866; MetaNetX MNXR102515

16. D-Lactaldehyde NAD+ oxidoreductase (glutathione-formylating)
   Reduced glutathione + D-Lactaldehyde + NAD+ <-> H+ + (R)-S-Lactoylglutathione + NADH  (cytosol)
   Genes: k141_454_11
   KEGG R03082; MetaNetX MNXR101009

17. L LACD
   2 Ferricytochrome c C42H52FeN8O6S2 + L-Lactate -> 2 Ferrocytochrome c C42H53FeN8O6S2 + Pyruvate  (cytosol)
   Genes: k141_184_52
   MetaNetX MNXR101095

18. Sodium transport out via ABC system, EC 3.6.3.15, 3.6.3.7
   ATP [cytosol] + H2O [cytosol] + Sodium [cytosol] -> ADP [cytosol] + H+ [cytosol] + Sodium [extracellular space] + Phosphate [cytosol]
   Genes: k141_116_35
   Rhea 14633, 14634; MetaNetX MNXR101802

19. Alcohol dehydrogenase  reverse rxn  acetaldehyde   ethanol, EC 1.1.1.1, 1.1.1.71
   Acetaldehyde + H+ + NADH <-> Ethanol + NAD+  (cytosol)
   Genes: k141_184_36 or k141_229_43 or k141_454_11 or k141_454_41 or k141_496_251 or k141_505_125 or k141_53_16
   Rhea 25290, 25291; KEGG R00754; MetaNetX MNXR95725

20. Alcohol dehydrogenase (ethanol), EC 1.1.1.1, 1.1.1.71
   Ethanol + NAD+ <-> Acetaldehyde + H+ + NADH  (cytosol)
   Genes: k141_184_36 or k141_219_23 or k141_229_141 or k141_454_11 or k141_53_16
   Rhea 25290, 25291; KEGG R00754; MetaNetX MNXR95725